One subsystem of AGORA2 Escherichia coli KTE216, a genome-scale metabolic model of Escherichia coli KTE216, version 2.01: 13 reactions and 16 genes.

1. Alanine Racemase, EC 5.1.1.1
   L-alanine <-> D-alanine  (cytosol)
   Genes: 1181762.3.1801.peg or 1181762.3.4962.peg

2. D-alanine--D-alanine ligase (EC 6.3.2.4)
   2 D-alanine + ATP -> ADP + D-Alanyl-D-alanine + H+ + phosphate  (cytosol)

3. D-Amino acid dehydrogenase, EC 1.4.99.1
   D-alanine + FAD + H2O -> FADH2 + Ammonium + Pyruvate  (cytosol)
   Genes: A177_RS10845

4. N-Acetyl-L-Aspartate Amidohydrolase, EC 3.5.1.15
   N-acetyl-L-aspartate(2-) + H2O -> Acetate + L-aspartate  (cytosol)
   Genes: A177_RS08450

5. Argininosuccinate Synthase, EC 6.3.4.5
   L-aspartate + ATP + L-citrulline -> AMP + N(omega)-(L-Arginino)succinate + H+ + Diphosphate  (cytosol)
   Genes: 1181762.3.4026_23.peg

6. Argininosuccinate Lyase, EC 4.3.2.1
   N(omega)-(L-Arginino)succinate <-> L-arginine + Fumarate  (cytosol)
   Genes: 1181762.3.1618_25.peg or 1181762.3.4864_26.peg

7. Asparagine Synthase (Glutamine-Hydrolysing), EC 6.3.5.4
   L-aspartate + ATP + L-glutamine + H2O -> AMP + L-asparagine + L-glutamate + H+ + Diphosphate  (cytosol)
   Genes: 1181762.3.1041_11.peg

8. L Aspartate ammonia ligase ADP forming
   L-aspartate + ATP + Ammonium <-> ADP + L-asparagine + H+ + phosphate  (cytosol)
   Genes: A177_RS01410

9. L-Asparagine:hydroxylamine gamma-aspartyltransferase
   L-asparagine + H+ + Hydroxylamine <-> L-Aspartylhydroxamate + Ammonium  (cytosol)
   Genes: WP_000785832.1

10. L-Asparagine Amidohydrolase / Cyanoamino Acid Metabolism / Nitrogen Metabolism Ec:3.5.1.1 Ec:3.5.1.38
   L-asparagine + H2O -> L-aspartate + Ammonium  (cytosol)
   Genes: 1181762.3.2317_16.peg or 1181762.3.3664_15.peg

11. asparagine synthetase, EC 6.3.1.1
   L-aspartate + ATP + Ammonium -> AMP + L-asparagine + H+ + Diphosphate  (cytosol)
   Genes: 1181762.3.4627.peg

12. L-aspartase, EC 4.3.1.1
   L-aspartate -> Fumarate + Ammonium  (cytosol)
   Genes: WP_000069437.1 or A177_RS19675

13. Aspartate Transaminase, EC 2.6.1.1
   2-Oxoglutarate + L-aspartate <-> L-glutamate + Oxaloacetate  (cytosol)
   Genes: 1181762.3.1352.peg

Genes: 1181762.3.1801.peg, 1181762.3.4962.peg, 1181762.3.1618_25.peg, 1181762.3.4864_26.peg, 1181762.3.4026_23.peg, 1181762.3.1041_11.peg, 1181762.3.4627.peg, A177_RS01410, WP_000069437.1, A177_RS19675, 1181762.3.1352.peg, A177_RS10845, WP_000785832.1, A177_RS08450, 1181762.3.2317_16.peg, 1181762.3.3664_15.peg

Subsystem: Alanine and aspartate metabolism